Pseudomonas_syringae_pv__tomato_DC3000_SEED_model (roschlec/phdproject): Porphyrin and chlorophyll metabolism
Organism: Pseudomonas syringae
30 reactions and 21 genes.
The model file names no subsystems; reactions are grouped by the subsystem or pathway that their identifiers have in BiGG, VMH, KEGG or MetaCyc, so a group may be only a fragment of its pathway.

- 4 H+ + UroporphyrinogenI ⇌ 4 CO2 + CoproporphyrinogenI in the cytosol_0. Uroporphyrinogen I carboxy-lyase (EC 4.1.1.37), encoded by fig|6666666.380013.peg.5442.
- 2 5-Aminolevulinate → 2 H2O + H+ + Porphobilinogen in the cytosol_0. 5 aminolevulinate hydro lyase adding 5 aminolevulinate and cyclizing porphobilinogen forming (EC 4.2.1.24), encoded by fig|6666666.380013.peg.5579.
- H2O + 4 Porphobilinogen → 4 NH3 + Hydroxymethylbilane in the cytosol_0. porphobilinogen 4 2 carboxyethyl 3 carboxymethylpyrrol 2 ylmethyltransferase hydrolysing (EC 2.5.1.61, 4.3.1.8), encoded by fig|6666666.380013.peg.138.
- Hydroxymethylbilane ⇌ H2O + UroporphyrinogenIII in the cytosol_0. Hydroxymethylbilane hydro-lyase(cyclizing) (EC 4.2.1.75), encoded by fig|6666666.380013.peg.139.
- 4 H+ + UroporphyrinogenIII ⇌ 4 CO2 + CoproporphyrinogenIII in the cytosol_0. Uroporphyrinogen-III carboxy-lyase (EC 4.1.1.37), encoded by fig|6666666.380013.peg.5442.
- 2 S-Adenosyl-L-methionine + CoproporphyrinogenIII ⇌ 2 CO2 + 2 L-Methionine + ProtoporphyrinogenIX + 2 5'-Deoxyadenosine in the cytosol_0. coproporphyrinogen III S adenosyl L methionine oxidoreductasedecarboxylating (EC 1.3.98.3, 1.3.99.22), encoded by fig|6666666.380013.peg.2089.
- O2 + 2 H+ + CoproporphyrinogenIII ⇌ 2 H2O + 2 CO2 + ProtoporphyrinogenIX in the cytosol_0. Coproporphyrinogen:oxygen oxidoreductase(decarboxylating) (EC 1.3.3.3), encoded by fig|6666666.380013.peg.180.
- H+ + L-Threonine phosphate → CO2 + (R)-1-Aminopropan-2-yl phosphate in the cytosol_0. L-threonine-O-3-phosphate carboxy-lyase (EC 4.1.1.81), encoded by fig|6666666.380013.peg.1805.
- ATP + (R)-1-Aminopropan-2-yl phosphate + Adenosylcobyric acid ⇌ ADP + Phosphate + H+ + Adenosyl cobinamide phosphate in the cytosol_0. adenosylcobyric acid:(R)-1-aminopropan-2-yl phosphate ligase (EC 6.3.1.10), encoded by fig|6666666.380013.peg.1804.
- ATP + Adenosyl cobinamide ⇌ ADP + H+ + Adenosyl cobinamide phosphate in the cytosol_0. Adenosyl cobinamide kinase (EC 2.7.1.156), encoded by fig|6666666.380013.peg.1807.
- GTP + Adenosyl cobinamide phosphate ⇌ PPi + H+ + Adenosylcobinamide-GDP in the cytosol_0. Adenosyl cobinamide phosphate guanyltransferase (EC 2.7.7.62), encoded by fig|6666666.380013.peg.1807.
- alpha-Ribazole + Adenosylcobinamide-GDP ⇌ H+ + GMP + Calomide in the cytosol_0. Adenosylcobalamin 5'-phosphate synthase (EC 2.7.8.26), encoded by fig|6666666.380013.peg.1810.
- GTP + Adenosyl cobinamide ⇌ GDP + H+ + Adenosyl cobinamide phosphate in the cytosol_0. rxn04413 (EC 2.7.1.156), encoded by fig|6666666.380013.peg.1807.
- 2 H+ + Cobalt-precorrin 8 ⇌ Cobyrinate in the cytosol_0. precorrin-8X methylmutase (EC 5.4.1.2, 5.4.99.60), encoded by fig|6666666.380013.peg.3209 or fig|6666666.380013.peg.93.
- FMNH2 + 2 Cob(II)yrinate diamide ⇌ FMN + 3 H+ + 2 Cob(I)yrinate diamide in the cytosol_0. cob(II)yrinic acid-a,c-diamide:FMN oxidoreductase (EC 1.16.8.1), encoded by fig|6666666.380013.peg.1803.
- ATP + H+ + Cob(I)yrinate diamide ⇌ Triphosphate + Adenosyl cobyrinate diamide in the cytosol_0. ATP:cob(I)yrinic acid-a,c-diamide Cobeta-adenosyltransferase (EC 2.5.1.17), encoded by fig|6666666.380013.peg.1801.
- ATP + H+ + Cobinamide ⇌ Triphosphate + Adenosyl cobinamide in the cytosol_0. ATP:cobinamide Cobeta-adenosyltransferase (EC 2.5.1.17), encoded by fig|6666666.380013.peg.1801.
- ATP + 1-Aminopropan-2-ol + Adenosylcobyric acid ⇌ ADP + Phosphate + H+ + Adenosyl cobinamide in the cytosol_0. adenosylcobyric acid:(R)-1-aminopropan-2-ol ligase (ADP-forming) (EC 6.3.1.10), encoded by fig|6666666.380013.peg.1804.
- 4 H2O + 4 ATP + 4 L-Glutamine + Adenosyl cobyrinate diamide ⇌ 4 ADP + 4 Phosphate + 4 L-Glutamate + 4 H+ + Adenosylcobyric acid in the cytosol_0. adenosylcobyric acid synthase (glutamine-hydrolysing) (EC 6.3.5.10), encoded by fig|6666666.380013.peg.1806.
- ATP + L-Glutamate + tRNA-Glu → PPi + AMP + H+ + L-Glutamyl-tRNA-Glu in the cytosol_0. L-Glutamate:tRNA(Glu) ligase (AMP-forming) (EC 6.1.1.17, 6.1.1.24), encoded by fig|6666666.380013.peg.2276.
- NADPH + H+ + L-Glutamyl-tRNA-Glu ⇌ NADP + L-Glutamate1-semialdehyde + tRNA-Glu in the cytosol_0. L glutamate semialdehyde NADP plus oxidoreductaseL glutamyl tRNAGlu forming (EC 1.2.1.70), encoded by fig|6666666.380013.peg.1182.
- Nicotinate ribonucleotide + Dimethylbenzimidazole ⇌ H+ + Niacin + alpha-Ribazole 5'-phosphate in the cytosol_0. Nicotinate nucleotide dimethylbenzimidazole phospho D ribosyltransferase (EC 2.4.2.21), encoded by fig|6666666.380013.peg.1808.
- H2O + alpha-Ribazole 5'-phosphate → Phosphate + alpha-Ribazole in the cytosol_0. alpha-ribazole 5-phosphate phosphatase (EC 3.1.3.73), encoded by fig|6666666.380013.peg.1809.
- 3 H+ + Precorrin 8 ⇌ Hydrogenobyrinate in the cytosol_0. Precorrin 8X 11,12-methylmutase (EC 5.4.1.2, 5.4.99.61), encoded by fig|6666666.380013.peg.93 or fig|6666666.380013.peg.3209.
- 2 Protoporphyrin + 6 H2O → 3 O2 + 2 ProtoporphyrinogenIX in the cytosol_0. Protoporphyrinogen-IX:oxygen oxidoreductase (EC 1.3.3.4), encoded by unknown gene.
- Precorrin 2 + NAD → Sirohydrochlorin + 2 H+ + NADH in the cytosol_0. S-Adenosyl-L-methionine:uroporphyrin-III C-methyltransferase (EC 1.3.1.76), encoded by unknown gene.
- Sirohydrochlorin + Fe2+ → 2 H+ + Siroheme in the cytosol_0. S-Adenosyl-L-methionine:uroporphyrin-III C-methyltransferase (EC 4.99.1.4), encoded by unknown gene.
- 2 H2O + 4 fe3 → 4 Fe2+ + 4 H+ + O2 in the cytosol_0. Fe(II):oxygen oxidoreductase (EC 1.16.3.1), encoded by unknown gene.
- Protoporphyrin + Fe2+ ⇌ Heme + 2 H+ in the cytosol_0. protoheme ferro lyase protoporphyrin forming (EC 4.99.1.1), encoded by fig|6666666.380013.peg.1201.
- H2O + Heme + Farnesyldiphosphate ⇌ PPi + H+ + hemeO in the cytosol_0. protoheme IX farnesyltransferase (EC 2.5.1.-), encoded by fig|6666666.380013.peg.1409.

Genes: fig|6666666.380013.peg.5442, fig|6666666.380013.peg.1804, fig|6666666.380013.peg.138, fig|6666666.380013.peg.139, fig|6666666.380013.peg.1801, fig|6666666.380013.peg.2276, fig|6666666.380013.peg.5579, fig|6666666.380013.peg.1805, fig|6666666.380013.peg.1807, fig|6666666.380013.peg.1806, fig|6666666.380013.peg.3209, fig|6666666.380013.peg.93, fig|6666666.380013.peg.2089, fig|6666666.380013.peg.1409, fig|6666666.380013.peg.1803, fig|6666666.380013.peg.1809, fig|6666666.380013.peg.180, fig|6666666.380013.peg.1810, fig|6666666.380013.peg.1808, fig|6666666.380013.peg.1182, fig|6666666.380013.peg.1201